M_xanthus_V4_efflux_P_Yeast (BondonMickael/M_xanthus-E_coli-Predation): Cofactor and Prosthetic Group Biosynthesis
Organism: an organism or community that the file does not name
5 reactions and 2 genes.
The model file names no subsystems; reactions are grouped by the subsystem or pathway that their identifiers have in BiGG, VMH, KEGG or MetaCyc, so a group may be only a fragment of its pathway.

- Succinylbenzoyl-CoA => CoA + 1-4-Dihydroxy-2-naphthoate in the cytosol. O-Succinylbenzoyl-CoA 1,4-dihydroxy-2-naphthoate-lyase (EC 4.1.3.36), encoded by MXAN_3154.
- AIR + H2O + NAD <=> 4-Amino-5-phosphomethyl-2-methylpyrimidine + 2 Formate + 2 H+ + NADH in the cytosol. 4-amino-2-methyl-5-phosphomethylpyrimidine synthetase, encoded by MXAN_4235.
- 2 2-Octaprenylphenol + O2 => 2 2-Octaprenyl-6-hydroxyphenol in the cytosol. 2-octaprenylphenol hydroxylase, no gene assigned.
- 2-Octaprenyl-6-methoxyphenol + O2 => 2-Octaprenyl-6-methoxy-1,4-benzoquinone + H2O in the cytosol. 2-octaprenyl-6-methoxyphenol hydroxylase, no gene assigned.
- ATP + L-Cysteine + 1-deoxy-D-xylulose5-phosphate + L-Tyrosine => 4-Hydroxy-benzylalcohol + 4-Methyl-5--2-phosphoethyl-thiazole + L-Alanine + AMP + CO2 + H2O + H+ + PPi in the cytosol. thiazole phosphate synthesis, no gene assigned.

Genes: MXAN_3154, MXAN_4235